Pathway: Biosynthesis of secondary metabolites - Streptococcus sp. KHUD_012
KEGG pathway stkd01110
Organism: Streptococcus sp. KHUD_012
Projected from a reference pathway through KEGG orthologs, so not all of it need apply to this organism.
Only part of this genome's gene assignments is listed here.
Class: Pathway map

## Reactions
(R)-Mevalonate <=> (R)-5-Phosphomevalonate. ATP + (R)-Mevalonate <=> ADP + (R)-5-Phosphomevalonate (R02245, EC 2.7.1.36). Catalysed by mevalonate kinase: mvk (ABVF55_02560).
Pyruvate <=> (S)-2-Acetolactate. (S)-2-Acetolactate + CO2 <=> 2 Pyruvate (R00226, EC 2.2.1.6). Catalysed by acetolactate synthase I/III small subunit: ilvN (ABVF55_09210).
2-Oxobutanoate <=> (S)-2-Aceto-2-hydroxybutanoate. Pyruvate + 2-Oxobutanoate <=> (S)-2-Aceto-2-hydroxybutanoate + CO2 (R08648, EC 2.2.1.6). Catalysed by acetolactate synthase I/III small subunit: ilvN.
Glycine <=> Ammonia. Glycine + Tetrahydrofolate + NAD+ <=> 5,10-Methylenetetrahydrofolate + Ammonia + CO2 + NADH + H+ (R01221, EC 1.4.1.27). Catalysed by dihydrolipoyl dehydrogenase: lpdA (ABVF55_05940).
L-Methionine <=> S-Adenosyl-L-methionine. Orthophosphate + Diphosphate + S-Adenosyl-L-methionine <=> ATP + L-Methionine + H2O (R00177, EC 2.5.1.6). Catalysed by S-adenosylmethionine synthetase: metK (ABVF55_07060).
(2S,4S)-4-Hydroxy-2,3,4,5-tetrahydrodipicolinate <=> 2,3,4,5-Tetrahydrodipicolinate. 2,3,4,5-Tetrahydrodipicolinate + NAD+ + H2O <=> (2S,4S)-4-Hydroxy-2,3,4,5-tetrahydrodipicolinate + NADH + H+ (R04198, EC 1.17.1.8). Catalysed by 4-hydroxy-tetrahydrodipicolinate reductase: dapB (ABVF55_05725).
(2S,4S)-4-Hydroxy-2,3,4,5-tetrahydrodipicolinate <=> 2,3,4,5-Tetrahydrodipicolinate. 2,3,4,5-Tetrahydrodipicolinate + NADP+ + H2O <=> (2S,4S)-4-Hydroxy-2,3,4,5-tetrahydrodipicolinate + NADPH + H+ (R04199, EC 1.17.1.8). Catalysed by 4-hydroxy-tetrahydrodipicolinate reductase: dapB.
2-Dehydro-3-deoxy-D-arabino-heptonate 7-phosphate <=> 3-Dehydroquinate. 2-Dehydro-3-deoxy-D-arabino-heptonate 7-phosphate <=> 3-Dehydroquinate + Orthophosphate (R03083, EC 4.2.3.4). Catalysed by 3-dehydroquinate synthase: aroB (ABVF55_06975).
ADP-glucose <=> Amylose. ADP-glucose + Amylose <=> ADP + Amylose (R02421, EC 2.4.1.21). Catalysed by starch synthase: glgA (ABVF55_07590).
Acetyl-CoA <=> Malonyl-CoA. ATP + Acetyl-CoA + HCO3- <=> ADP + Orthophosphate + Malonyl-CoA (R00742, EC 6.4.1.2). Catalysed by acetyl-CoA carboxylase carboxyl transferase subunit beta: accD (ABVF55_09015).
Pyruvate <=> Phosphoenolpyruvate. ATP + Pyruvate <=> ADP + Phosphoenolpyruvate (R00200, EC 2.7.1.40). Catalysed by pyruvate kinase: pyk (ABVF55_07370).
Pyruvate <=> Acetyl-CoA. Pyruvate + CoA + NAD+ <=> Acetyl-CoA + CO2 + NADH + H+ (R00209, EC 1.2.1.104). Catalysed by dihydrolipoyl dehydrogenase: lpdA.
2-Oxoglutarate <=> Succinyl-CoA. 2-Oxoglutarate + CoA + NAD+ <=> Succinyl-CoA + CO2 + NADH + H+ (R08549, EC 1.2.1.105). Catalysed by dihydrolipoyl dehydrogenase: lpdA.
L-Serine <=> Pyruvate. L-Serine <=> Pyruvate + Ammonia (R00220, EC 4.3.1.19). Catalysed by threonine dehydratase: ilvA (ABVF55_09200).
D-Glyceraldehyde 3-phosphate <=> Glycerone phosphate (R01015, EC 5.3.1.1). Catalysed by triosephosphate isomerase (TIM): tpiA (ABVF55_04390).
2-Oxoadipate <=> Glutaryl-CoA. 2-Oxoadipate + CoA + NAD+ <=> Glutaryl-CoA + CO2 + NADH + H+ (R01933, EC 1.2.1.-). Catalysed by dihydrolipoyl dehydrogenase: lpdA.
6-Phospho-D-gluconate <=> D-Ribulose 5-phosphate. 6-Phospho-D-gluconate + NADP+ <=> D-Ribulose 5-phosphate + CO2 + NADPH + H+ (R01528, EC 1.1.1.44). Catalysed by 6-phosphogluconate dehydrogenase: gndA (ABVF55_03540).
6-Phospho-D-gluconate <=> D-Ribulose 5-phosphate. 6-Phospho-D-gluconate + NAD+ <=> D-Ribulose 5-phosphate + CO2 + NADH + H+ (R10221, EC 1.1.1.343). Catalysed by 6-phosphogluconate dehydrogenase: gndA.
Starch <=> D-Glucose 1-phosphate. Starch + Orthophosphate <=> Amylose + D-Glucose 1-phosphate (R02111, EC 2.4.1.1). Catalysed by 4-alpha-glucanotransferase: malQ (ABVF55_01650).
L-Threonine <=> 2-Oxobutanoate. L-Threonine <=> 2-Oxobutanoate + Ammonia (R00996, EC 4.3.1.19). Catalysed by threonine dehydratase: ilvA.
Xanthosine 5'-phosphate <=> Xanthine. Xanthosine 5'-phosphate + Diphosphate <=> Xanthine + 5-Phospho-alpha-D-ribose 1-diphosphate (R02142, EC 2.4.2.8). Catalysed by hypoxanthine phosphoribosyltransferase: hpt (ABVF55_01290).
Ethanol <=> Acetaldehyde. Ethanol + NAD+ <=> Acetaldehyde + NADH + H+ (R00754, EC 1.1.1.1). Catalysed by acetaldehyde dehydrogenase / alcohol dehydrogenase: adhE (ABVF55_00930).
2-(Formamido)-N1-(5'-phosphoribosyl)acetamidine <=> Aminoimidazole ribotide. ATP + 2-(Formamido)-N1-(5'-phosphoribosyl)acetamidine <=> ADP + Orthophosphate + Aminoimidazole ribotide (R04208, EC 6.3.3.1). Catalysed by phosphoribosylformylglycinamidine cyclo-ligase: purM (ABVF55_01085).
Enzyme N6-(dihydrolipoyl)lysine + NAD+ <=> Enzyme N6-(lipoyl)lysine + NADH + H+ (R07618, EC 1.8.1.4). Catalysed by dihydrolipoyl dehydrogenase: lpdA.
